Citrate cycle (TCA cycle) in Dorea sp. 5-2
Subsystem of 1235798.0 (lanl/friendlyNets), a genome-scale metabolic model of Dorea sp. 5-2. It holds 6 reactions and 6 genes.
The model file names no subsystems; reactions are grouped by the subsystem or pathway that their identifiers have in BiGG, VMH, KEGG or MetaCyc, so a group may be only a fragment of its pathway.

1. (S)-malate hydro-lyase (fumarate-forming), EC 4.2.1.2
   L-Malate ⇌ H2O + Fumarate  (cytosol)
   Genes: EOS81196.1 or EOS81195.1

2. Isocitrate:NADP+ oxidoreductase (decarboxylating), EC 1.1.1.42
   Isocitrate + NADP ⇌ NADPH + H+ + Oxalosuccinate  (cytosol)
   Genes: EOS81684.1

3. oxalosuccinate carboxy-lyase (2-oxoglutarate-forming), EC 1.1.1.42, 4.1.1.-
   Oxalosuccinate + H+ → 2-Oxoglutarate + CO2  (cytosol)
   Genes: EOS81684.1

4. isocitrate hydro-lyase (cis-aconitate-forming), EC 4.2.1.3
   Isocitrate ⇌ cis-Aconitate + H2O  (cytosol)
   Genes: EOS79161.1

5. citrate hydro-lyase (cis-aconitate-forming), EC 4.2.1.3, 4.2.1.4
   Citrate ⇌ H2O + cis-Aconitate  (cytosol)
   Genes: EOS79161.1

6. acetyl-CoA:oxaloacetate C-acetyltransferase (thioester-hydrolysing), EC 2.3.3.1, 2.3.3.16, 2.3.3.3
   H2O + Acetyl-CoA + Oxaloacetate → CoA + H+ + Citrate  (cytosol)
   Genes: EOS81682.1 or EOS73029.1